Organism: Bos taurus
Category: Metabolite Pathway / Metabolic
Propagated by homology from SMP0018743

## Description
A triglyceride (TG, triacylglycerol, TAG, or triacylglyceride) is an ester derived from glycerol and three fatty acids. Triglycerides are the main constituents of body fat in humans and other animals, as well as vegetable fat. They are also present in the blood to enable the bidirectional transference of adipose fat and blood glucose from the liver, and are a major component of human skin oils. (Wikipedia) De novo biosynthesis of triglycerides is also known as the phosphatidic acid pathway, and it is mainly associated with the liver and adipose tissue. All membrane-localized enzymes are coloured dark green in the image. First, dihydroxyacetone phosphate (or glycerone phosphate) from glycolysis is used by the cytosolic enzyme glycerol-3-phosphate dehydrogenase [NAD(+)] to synthesize sn-glycerol 3-phosphate. Second, the mitochondrial outer membrane enzyme glycerol-3-phosphate acyltransferase esterifies an acyl-group to the sn-1 position of sn-glycerol 3-phosphate to form 1-acyl-sn-glycerol 3-phosphate (lysophosphatidic acid or LPA). The next three steps are localized to the endoplasmic reticulum membrane. The enzyme 1-acyl-sn-glycerol-3-phosphate acyltransferase converts LPA into phosphatidic acid (1,2-diacyl-sn-glycerol 3-phosphate) by esterifying an acyl-group to the sn-2 position of the glycerol backbone. Next, magnesium-dependent phosphatidate phosphatase catalyzes the conversion of phosphatidic acid into diacylglycerol. Last, the enzyme diacylglycerol O-acyltransferase synthesizes triacylglycerol from diacylglycerol and a fatty acyl-CoA.

## Reactions among these elements
1. Dihydroxyacetone phosphate + NADH => Glycerol 3-phosphate + NAD; catalysed by Glycerol-3-phosphate dehydrogenase [NAD(+)], cytoplasmic (GPD1)
2. Stearoyl-CoA + Glycerol 3-phosphate => Coenzyme A + LysoPA(18:0/0:0); catalysed by Glycerol-3-phosphate acyltransferase (GNPAT), glycerol-3-phosphate acyltransferase
3. LysoPA(18:0/0:0) + Stearidonoyl-CoA => Coenzyme A + PA(18:0/18:4(6Z,9Z,12Z,15Z)); catalysed by 1-Acyl-sn-glycerol-3-phosphate acyltransferase (AGPAT1)
4. PA(18:0/18:4(6Z,9Z,12Z,15Z)) + Water => DG(18:0/18:4(6Z,9Z,12Z,15Z)/0:0) + Phosphate; catalysed by Phosphatidate phosphatase
5. DG(18:0/18:4(6Z,9Z,12Z,15Z)/0:0) + Stearoyl-CoA => TG(18:0/18:4(6Z,9Z,12Z,15Z)/18:0) + Coenzyme A; catalysed by Diacylglycerol O-acyltransferase

## Proteins
Glycerol-3-phosphate dehydrogenase [NAD(+)], cytoplasmic (GPD1, Q5EA88)

## Metabolites
Coenzyme A; DG(18:0/18:4(6Z,9Z,12Z,15Z)/0:0); Dihydroxyacetone phosphate; Glycerol 3-phosphate; Hydrogen Ion; LysoPA(18:0/0:0); NAD; NADH; PA(18:0/18:4(6Z,9Z,12Z,15Z)); Phosphate; Stearidonoyl-CoA; Stearoyl-CoA; TG(18:0/18:4(6Z,9Z,12Z,15Z)/18:0); Water

## References
PMID 16305752, PMID 16276094, PMID 11860120, PMID 19393038, PMID 11827942, PMID 12077321

Pathway: De Novo Triacylglycerol Biosynthesis TG(18:0/18:4(6Z,9Z,12Z,15Z)/18:0) (SMP0152472)